adipate degradation in an organism or community that the file does not name
Subsystem of C_symbiosum (DriesClose/Validation-PaRMMoSaHN), a genome-scale metabolic model of an organism or community that the file does not name. It holds 44 reactions and 10 genes.

- ATP + CoA + Succinate <-> Phosphate + ADP + Succinyl-CoA in the cytosol. Succinate:CoA ligase (ADP-forming) (EC 6.2.1.5), no gene assigned.
- CoA + 3-Oxoadipyl-CoA -> Acetyl-CoA + Succinyl-CoA in the cytosol. Succinyl-CoA:acetyl-CoA C-acyltransferase (EC 2.3.1.9, 2.3.1.16), encoded by NOEMGP_10645 or NOEMGP_14215 or NOEMGP_15040.
- NAD + (S)-3-Hydroxybutyryl-CoA <-> H+ + NADH + Acetoacetyl-CoA in the cytosol. (S)-3-Hydroxybutanoyl-CoA:NAD+ oxidoreductase (EC 1.1.1.35), encoded by NOEMGP_10635 or NOEMGP_14205 or NOEMGP_15045.
- H+ + ATP + CoA + Itaconate <-> Phosphate + ADP + Itaconyl-CoA in the cytosol. Itaconate:CoA ligase (ADP-forming) (EC 6.2.1.5), no gene assigned.
- 3-Hydroxypropanoyl-CoA <-> H2O + Acrylyl-CoA in the cytosol. 3-Hydroxypropionyl-CoA hydro-lyase (EC 4.2.1.116), encoded by NOEMGP_10640 or NOEMGP_10675 or NOEMGP_14210 or NOEMGP_15035.
- 3-Hydroxyisovaleryl-CoA <-> H2O + H+ + Dimethylacryloyl-CoA in the cytosol. 3-Hydroxyisopentyl-CoA hydro-lyase (EC 4.2.1.17), encoded by NOEMGP_10640 or NOEMGP_10675 or NOEMGP_14210 or NOEMGP_15035.
- (S)-3-Hydroxydodecanoyl-CoA <-> H2O + (2E)-Dodecenoyl-CoA in the cytosol. (S)-3-Hydroxydodecanoyl-CoA hydro-lyase (EC 4.2.1.74), encoded by NOEMGP_10640 or NOEMGP_10675 or NOEMGP_14210 or NOEMGP_15035.
- 2-methyl-3-hydroxy-butyryl-CoA <-> H2O + Tiglyl-CoA in the cytosol. (2S,3S)-3-Hydroxy-2-methylbutanoyl-CoA hydro-liase (EC 4.2.1.17), encoded by NOEMGP_10640 or NOEMGP_10675 or NOEMGP_14210 or NOEMGP_15035.
- H2O + H+ + Tiglyl-CoA <-> 3-Hydroxy-2-methyl-butyryl-CoA in the cytosol. Enoyl-CoA-hydratase-1 (EC 4.2.1.17), encoded by NOEMGP_10640 or NOEMGP_10675 or NOEMGP_14210 or NOEMGP_15035.
- H2O + Methacrylyl-CoA <-> (S)-3-Hydroxyisobutyryl-CoA in the cytosol. (S)-3-Hydroxyisobutyryl-CoA hydro-lyase (EC 4.2.1.17), encoded by NOEMGP_10640 or NOEMGP_10675 or NOEMGP_14210 or NOEMGP_15035.
- NAD + (S)-3-Hydroxyhexadecanoyl-CoA <-> H+ + NADH + 3-Oxopalmitoyl-CoA in the cytosol. (S)-3-Hydroxyhexadecanoyl-CoA:NAD+ oxidoreductase (EC 1.1.1.35), encoded by NOEMGP_10635 or NOEMGP_14205 or NOEMGP_15045.
- (S)-3-Hydroxyhexadecanoyl-CoA <-> H2O + (2E)-Hexadecenoyl-CoA in the cytosol. (S)-3-Hydroxyhexadecanoyl-CoA hydro-lyase (EC 4.2.1.74), encoded by NOEMGP_10640 or NOEMGP_10675 or NOEMGP_14210 or NOEMGP_15035.
- NAD + (S)-3-Hydroxydodecanoyl-CoA <-> H+ + NADH + 3-Oxododecanoyl-CoA in the cytosol. (S)-3-Hydroxydodecanoyl-CoA:NAD+ oxidoreductase (EC 1.1.1.35), encoded by NOEMGP_10635 or NOEMGP_14205 or NOEMGP_15045.
- NAD + (S)-Hydroxydecanoyl-CoA <-> H+ + NADH + 3-Oxodecanoyl-CoA in the cytosol. (S)-Hydroxydecanoyl-CoA:NAD+ oxidoreductase (EC 1.1.1.35), encoded by NOEMGP_10635 or NOEMGP_14205 or NOEMGP_15045.
- (S)-Hydroxydecanoyl-CoA <-> H2O + (2E)-Decenoyl-CoA in the cytosol. (S)-Hydroxydecanoyl-CoA hydro-lyase (EC 4.2.1.74), encoded by NOEMGP_10640 or NOEMGP_10675 or NOEMGP_14210 or NOEMGP_15035.
- NAD + (S)-Hydroxyoctanoyl-CoA <-> H+ + NADH + 3-Oxooctanoyl-CoA in the cytosol. (S)-Hydroxyoctanoyl-CoA:NAD+ oxidoreductase (EC 1.1.1.35), encoded by NOEMGP_10635 or NOEMGP_14205 or NOEMGP_15045.
- (S)-Hydroxyoctanoyl-CoA <-> H2O + (2E)-Octenoyl-CoA in the cytosol. (S)-Hydroxyoctanoyl-CoA hydro-lyase (EC 4.2.1.74), encoded by NOEMGP_10640 or NOEMGP_10675 or NOEMGP_14210 or NOEMGP_15035.
- NAD + (S)-Hydroxyhexanoyl-CoA <-> H+ + NADH + 3-Oxohexanoyl-CoA in the cytosol. (S)-Hydroxyhexanoyl-CoA:NAD+ oxidoreductase (EC 1.1.1.35), encoded by NOEMGP_10635 or NOEMGP_14205 or NOEMGP_15045.
- (S)-Hydroxyhexanoyl-CoA <-> H2O + (2E)-Hexenoyl-CoA in the cytosol. (S)-Hydroxyhexanoyl-CoA hydro-lyase (EC 4.2.1.74), encoded by NOEMGP_10640 or NOEMGP_10675 or NOEMGP_14210 or NOEMGP_15035.
- NAD + 3alpha,7alpha,24-Trihydroxy-5beta-cholestanoyl-CoA <-> H+ + NADH + 3alpha,7alpha-Dihydroxy-5beta-24-oxocholestanoyl-CoA in the cytosol. 3alpha,7alpha,24-trihydroxy-5beta-cholestanoyl-CoA:NAD+ oxidoreductase (EC 1.1.1.35), encoded by NOEMGP_10635 or NOEMGP_14205 or NOEMGP_15045.
- NAD + 3alpha,7alpha,12alpha,24-Tetrahydroxy-5beta-cholestanoyl-CoA <-> H+ + NADH + 3alpha,7alpha,12alpha-Trihydroxy-5beta-24-oxocholestanoyl-CoA in the cytosol. 3alpha,7alpha,12alpha,24-tetrahydroxy-5beta-cholestanoyl-CoA:NAD+ oxidoreductase (EC 1.1.1.35), encoded by NOEMGP_10635 or NOEMGP_14205 or NOEMGP_15045.
- NAD + (24R,25R)-3alpha,7alpha,12alpha,24-Tetrahydroxy-5beta-cholestan-26- oyl-CoA <-> H+ + NADH + 3alpha,7alpha,12alpha-Trihydroxy-5beta-24-oxocholestanoyl-CoA in the cytosol. 3alpha,7alpha,12alpha,24-tetrahydroxy-5beta-cholestanoyl-CoA:NAD+ oxidoreductase (EC 1.1.1.35), encoded by NOEMGP_10635 or NOEMGP_14205 or NOEMGP_15045.
- NAD + (Hydroxymethylphenyl)succinyl-CoA <-> H+ + NADH + Benzoylsuccinyl-CoA in the cytosol. (3S)-3-Hydroxyacyl-CoA:NAD+ oxidoreductase (EC 1.1.1.35), encoded by NOEMGP_10635 or NOEMGP_14205 or NOEMGP_15045.
- H2O + cis-2-Methyl-5-isopropylhexa-2,5-dienoyl-CoA <-> 3-Hydroxy-2,6-dimethyl-5-methylene-heptanoyl-CoA in the cytosol. cis-2-Methyl-5-isopropylhexa-2,5-dienoyl-CoA hydro-lyase (EC 4.2.1.17), encoded by NOEMGP_10640 or NOEMGP_10675 or NOEMGP_14210 or NOEMGP_15035.
- H2O + trans-2-Methyl-5-isopropylhexa-2,5-dienoyl-CoA <-> 3-Hydroxy-2,6-dimethyl-5-methylene-heptanoyl-CoA in the cytosol. trans-2-Methyl-5-isopropylhexa-2,5-dienoyl-CoA hydro-lyase (EC 4.2.1.17), encoded by NOEMGP_10640 or NOEMGP_10675 or NOEMGP_14210 or NOEMGP_15035.
- H+ + NADH + 3-Oxoadipyl-CoA -> NAD + (3S)-3-Hydroxyadipyl-CoA in the cytosol. (S)-3-hydroxyacyl-CoA:NAD+ oxidoreductase (EC 1.1.1.35), encoded by NOEMGP_10635 or NOEMGP_14205 or NOEMGP_15045.
- H2O + 5-Carboxy-2-pentenoyl-CoA <-> H+ + (3S)-3-Hydroxyadipyl-CoA in the cytosol. (3S)-3-hydroxyacyl-CoA hydro-lyase (EC 4.2.1.17), encoded by NOEMGP_10640 or NOEMGP_10675 or NOEMGP_14210 or NOEMGP_15035.
- NAD + (S)-3-Hydroxyacyl-CoA <-> H+ + NADH + 3-Oxoacyl-CoA in the cytosol. (3S)-3-Hydroxyacyl-CoA:NAD+ oxidoreductase (EC 1.1.1.35), encoded by NOEMGP_10635 or NOEMGP_14205 or NOEMGP_15045.
- (S)-3-Hydroxyacyl-CoA <-> H2O + trans-2-Enoyl-CoA in the cytosol. (3S)-3-Hydroxyacyl-CoA hydro-lyase (EC 4.2.1.74), encoded by NOEMGP_10640 or NOEMGP_10675 or NOEMGP_14210 or NOEMGP_15035.
- (R)-3-Hydroxyacyl-CoA <-> H2O + cis-2,3-Dehydroacyl-CoA in the cytosol. (3R)-3-Hydroxyacyl-CoA hydro-lyase (EC 4.2.1.17), encoded by NOEMGP_10640 or NOEMGP_10675 or NOEMGP_14210 or NOEMGP_15035.
- H+ + NADH + 3-Oxotetradecanoyl-CoA -> NAD + (S)-3-Hydroxytetradecanoyl-CoA in the cytosol. (S)-3-Hydroxytetradecanoyl-CoA:NAD+ oxidoreductase (EC 1.1.1.35), encoded by NOEMGP_10635 or NOEMGP_14205 or NOEMGP_15045.
- (S)-3-Hydroxytetradecanoyl-CoA <-> H2O + (2E)-Tetradecenoyl-CoA in the cytosol. (S)-3-Hydroxytetradecanoyl-CoA hydro-lyase (EC 4.2.1.74), encoded by NOEMGP_10640 or NOEMGP_10675 or NOEMGP_14210 or NOEMGP_15035.
- 3-Hydroxy-OPC8-CoA <-> H2O + trans-2-Enoyl-OPC8-CoA in the cytosol. rxn07679 (EC 4.2.1.74), encoded by NOEMGP_10640 or NOEMGP_10675 or NOEMGP_14210 or NOEMGP_15035.
- NAD + 3-Hydroxy-OPC8-CoA <-> H+ + NADH + 3-Oxo-OPC8-CoA in the cytosol. rxn07680 (EC 1.1.1.35), encoded by NOEMGP_10635 or NOEMGP_14205 or NOEMGP_15045.
- 3-Hydroxy-OPC6-CoA <-> H2O + trans-2-Enoyl-OPC6-CoA in the cytosol. rxn07683 (EC 4.2.1.74), encoded by NOEMGP_10640 or NOEMGP_10675 or NOEMGP_14210 or NOEMGP_15035.
- NAD + 3-Hydroxy-OPC6-CoA <-> H+ + NADH + 3-Oxo-OPC6-CoA in the cytosol. rxn07684 (EC 1.1.1.35), encoded by NOEMGP_10635 or NOEMGP_14205 or NOEMGP_15045.
- 3-Hydroxy-OPC4-CoA <-> H2O + trans-2-Enoyl-OPC4-CoA in the cytosol. rxn07687 (EC 4.2.1.74), encoded by NOEMGP_10640 or NOEMGP_10675 or NOEMGP_14210 or NOEMGP_15035.
- NAD + 3-Hydroxy-OPC4-CoA <-> H+ + NADH + 3-Oxo-OPC4-CoA in the cytosol. rxn07688 (EC 1.1.1.35), encoded by NOEMGP_10635 or NOEMGP_14205 or NOEMGP_15045.
- H2O + (2E)-5-Methylhexa-2,4-dienoyl-CoA <-> 3-Hydroxy-5-methylhex-4-enoyl-CoA in the cytosol. 3-hydroxy-5-methylhex-4-enoyl-CoA hydro-lyase (EC 4.2.1.17), encoded by NOEMGP_10640 or NOEMGP_10675 or NOEMGP_14210 or NOEMGP_15035.
- NAD + 3-Hydroxy-5-methylhex-4-enoyl-CoA <-> H+ + NADH + 5-Methyl-3-oxo-4-hexenoyl-CoA in the cytosol. 3-hydroxy-5-methylhex-4-enoyl-CoA:NAD+ oxidoreductase (EC 1.1.1.35), encoded by NOEMGP_10635 or NOEMGP_14205 or NOEMGP_15045.
- (S)-3-Hydroxyoctadecanoyl-CoA <-> H2O + (2E)-Octadecenoyl-CoA in the cytosol. 3-hydroxyacyl-CoA dehydratase (3-hydroxyoctadecanoyl-CoA) (EC 4.2.1.17), encoded by NOEMGP_10640 or NOEMGP_10675 or NOEMGP_14210 or NOEMGP_15035.
- NAD + (S)-3-Hydroxyoctadecanoyl-CoA -> H+ + NADH + 3-Oxostearoyl-CoA in the cytosol. 3-hydroxyacyl-CoA dehydrogenase (3-oxooctadecanoyl-CoA) (EC 1.1.1.35), encoded by NOEMGP_10635 or NOEMGP_14205 or NOEMGP_15045.
- H2O + H+ + Methacrylyl-CoA <-> 3-Hydroxyisobutyryl-CoA in the cytosol. Enoyl-CoA hydratase (EC 4.2.1.17), encoded by NOEMGP_10640 or NOEMGP_10675 or NOEMGP_14210 or NOEMGP_15035.
- NAD + (2R)-3-hydroxy-2-methylpropanoate <-> H+ + NADH + (2S)-2-methyl-3-oxopropanoate in the cytosol. 3-Hydroxy-2-methylpropanoate:NAD+ oxidoreductase (EC 1.1.1.35), encoded by NOEMGP_10635 or NOEMGP_14205 or NOEMGP_15045.

Genes: NOEMGP_10645, NOEMGP_14215, NOEMGP_15040, NOEMGP_10635, NOEMGP_14205, NOEMGP_15045, NOEMGP_10640, NOEMGP_10675, NOEMGP_14210, NOEMGP_15035